Pentose and glucuronate interconversions in an organism or community that the file does not name
Subsystem of Rhodobacter_CACIA_14H1_SEED_model (rtsantos3/RiceMM), a genome-scale metabolic model of an organism or community that the file does not name. It holds 6 reactions and 10 genes.
The model file names no subsystems; reactions are grouped by the subsystem or pathway that their identifiers have in BiGG, VMH, KEGG or MetaCyc, so a group may be only a fragment of its pathway.

1. ATP:L-rhamnulose 1-phosphotransferase, EC 2.7.1.5
   ATP + L-Lyxulose ⇌ ADP + L-Xylulose 1-phosphate  (cytosol_0)
   Genes: kb|g.220339.CDS.1067

2. 2,5-dioxopentanoate:NADP+ 5-oxidoreductase, EC 1.2.1.26, 1.2.1.3
   2,5-Dioxopentanoate + NADP + H2O → 2 H+ + 2-Oxoglutarate + NADPH  (cytosol_0)
   Genes: kb|g.220339.CDS.1367 or kb|g.220339.CDS.2494

3. D-Xylose ketol-isomerase, EC 5.3.1.5
   Xylose ⇌ D-Lyxulose  (cytosol_0)
   Genes: kb|g.220339.CDS.2046

4. ATP:D-xylulose 5-phosphotransferase, EC 2.7.1.17
   ATP + D-Lyxulose ⇌ D-Xylulose5-phosphate + ADP  (cytosol_0)
   Genes: kb|g.220339.CDS.1666 or kb|g.220339.CDS.2045 or kb|g.220339.CDS.207

5. UTP:alpha-D-glucose-1-phosphate uridylyltransferase, EC 2.7.7.9
   Glucose-1-phosphate + UTP ⇌ UDP-glucose + PPi  (cytosol_0)
   Genes: kb|g.220339.CDS.3128

6. UDPglucose:NAD+ oxidoreductase, EC 1.1.1.22
   H2O + UDP-glucose + 2 NAD ⇌ 3 H+ + 2 NADH + UDPglucuronate  (cytosol_0)
   Genes: kb|g.220339.CDS.3429 or kb|g.220339.CDS.768